Glycolysis / Gluconeogenesis in Desulfocapsa sulfexigens DSM 10523
Subsystem of KBase model GCF_000341395.1, a genome-scale metabolic model of Desulfocapsa sulfexigens DSM 10523. It holds 14 reactions and 20 genes.
The model file names no subsystems; reactions are grouped by the subsystem or pathway that their identifiers have in BiGG, VMH, KEGG or MetaCyc, so a group may be only a fragment of its pathway.

1. ATP:pyruvate 2-O-phosphotransferase (rxn00148_c0), EC 2.7.1.40
   ATP + Pyruvate <-> ADP + Phosphoenolpyruvate + H+  (cytosol)
   Genes: UWK_RS03585 and UWK_RS01550 and UWK_RS01620

2. 2-phospho-D-glycerate hydro-lyase (phosphoenolpyruvate-forming) (rxn00459_c0), EC 4.2.1.11
   2-Phospho-D-glycerate <-> H2O + Phosphoenolpyruvate  (cytosol)
   Genes: UWK_RS05900

3. D-Glyceraldehyde-3-phosphate:NAD+ oxidoreductase(phosphorylating) (rxn00781_c0), EC 1.2.1.12, 1.2.1.59
   NAD + Phosphate + Glyceraldehyde3-phosphate <-> NADH + H+ + 1,3-Bisphospho-D-glycerate  (cytosol)
   Genes: UWK_RS08385

4. ATP:3-phospho-D-glycerate 1-phosphotransferase (rxn01100_c0), EC 2.7.2.3
   ATP + 3-Phosphoglycerate <-> ADP + 1,3-Bisphospho-D-glycerate  (cytosol)
   Genes: UWK_RS03980

5. D-glyceraldehyde-3-phosphate aldose-ketose-isomerase (rxn00747_c0), EC 5.3.1.1
   Glyceraldehyde3-phosphate <-> Glycerone-phosphate  (cytosol)
   Genes: UWK_RS08065 and UWK_RS03975

6. glycogen synthase (ADPGlc) (rxn08615_c0), EC 2.4.1.21
   ADPglucose + glycogen(n-1) <-> ADP + Glycogen  (cytosol)
   Genes: UWK_RS08380

7. ATP:beta-D-glucose 6-phosphotransferase (rxn01169_c0), EC 2.7.1.1, 2.7.1.2
   ATP + beta-D-Glucose <-> ADP + H+ + beta-D-Glucose 6-phosphate  (cytosol)
   Genes: UWK_RS03105

8. beta-D-Glucose 6-phosphate ketol-isomerase (rxn02380_c0), EC 5.3.1.9
   beta-D-Glucose 6-phosphate <-> D-fructose-6-phosphate  (cytosol)
   Genes: UWK_RS08110

9. alpha-D-Glucose 6-phosphate ketol-isomerase (rxn01977_c0), EC 5.1.3.15, 5.3.1.9
   D-glucose-6-phosphate <-> beta-D-Glucose 6-phosphate  (cytosol)
   Genes: UWK_RS08110

10. 2-Phospho-D-glycerate 2,3-phosphomutase (rxn01106_c0), EC 5.4.2.1, 5.4.2.11, 5.4.2.12
   2-Phospho-D-glycerate <-> 3-Phosphoglycerate  (cytosol)
   Genes: UWK_RS15810

11. Ethanol:NAD+ oxidoreductase (rxn00543_c0), EC 1.1.1.1, 1.1.1.71
   NAD + Ethanol <-> NADH + H+ + Acetaldehyde  (cytosol)
   Genes: UWK_RS16245 and UWK_RS05875

12. Acetaldehyde:NAD+ oxidoreductase (rxn00506_c0), EC 1.2.1.3, 1.2.1.5
   H2O + NAD + Acetaldehyde -> NADH + Acetate + 2 H+  (cytosol)
   Genes: UWK_RS16790

13. Acetate:CoA ligase (AMP-forming) (rxn00175_c0), EC 6.2.1.1
   ATP + CoA + Acetate <-> PPi + AMP + Acetyl-CoA + H+  (cytosol)
   Genes: UWK_RS07870 and UWK_RS08425

14. pyruvate:thiamin diphosphate acetaldehydetransferase (decarboxylating) (rxn00011_c0), EC 1.2.4.1, 2.2.1.6, 4.1.1.1
   Pyruvate + TPP + H+ -> CO2 + 2-Hydroxyethyl-ThPP  (cytosol)
   Genes: UWK_RS12060 and UWK_RS12855 and UWK_RS12850